One subsystem of META-1 (Salb-GEM), a genome-scale metabolic model of Streptomyces albus J1074: 3 reactions and 4 genes.

reaction | equation | compartment | EC | gene rule | PMID
glutamate decarboxylase B;glutamate decarboxylase A | L-glutamate + H+ -> 4-aminobutanoate + CO2 | system | 4.1.1.15 | AGI86524.1 or AGI90924.1 | -
4-aminobutyrate transaminase;gamma-aminobutyrate transaminase;4-aminobutyrate aminotransferase | 2-oxoglutarate + 4-aminobutanoate <-> L-glutamate + succinate semialdehyde | system | 2.6.1.19 | AGI87563.1 | -
succinate semialdehyde dehydrogenase, NAD+-dependent;succinate-semialdehyde dehydrogenase (NAD+) | NAD+ + succinate semialdehyde + H2O -> NADH + 2 H+ + succinate | system | 1.2.1.24 | AGI90152.1 | -

Genes: AGI86524.1, AGI90924.1, AGI87563.1, AGI90152.1

Subsystem: L-glutamate degradation IV